Phosphatidylcholine biosynthesis PC(16:0/16:1(9Z)) (PW002874)

Organism: Saccharomyces cerevisiae S288C
Source: YMDB

Reactions of these enzymes among the pathway's metabolites:
1. PE(16:0/16:1(9Z)) + S-Adenosylmethionine => PE-NMe(16:0/16:1(9Z)) + Hydrogen Ion + S-Adenosylhomocysteine; enzyme: Phosphatidylethanolamine N-methyltransferase (PEM1)
2. PE-NMe(16:0/16:1(9Z)) + S-Adenosylmethionine => PE-NMe2(16:0/16:1(9Z)) + S-Adenosylhomocysteine + Hydrogen Ion; enzyme: Methylene-fatty-acyl-phospholipid synthase (OPI3)
3. PE-NMe2(16:0/16:1(9Z)) + S-Adenosylmethionine => S-Adenosylhomocysteine + Hydrogen Ion + PC(16:0/16:1(9Z)); enzyme: Methylene-fatty-acyl-phospholipid synthase (OPI3)
4. PE-NMe(16:0/16:1(9Z)) + S-Adenosyl-L-methionine => PE-NMe2(16:0/16:1(9Z)) + S-Adenosylhomocysteine + hydron; enzyme: Methylene-fatty-acyl-phospholipid synthase (OPI3)

Proteins:
Phosphatidylethanolamine N-methyltransferase (PEM1, YGR157W, P05374); Methylene-fatty-acyl-phospholipid synthase (OPI3, YJR073C, P05375)

Metabolites:
S-Adenosylhomocysteine; S-Adenosylmethionine; S-Adenosyl-L-methionine; hydron; PA(16:0/16:1(9Z)); PC(16:0/16:1(9Z)); PE(16:0/16:1(9Z)); PE-NMe2(16:0/16:1(9Z)); PE-NMe(16:0/16:1(9Z))